One subsystem of Lactobacillus brevis strain D7 (Tjmoutinho/Lactobacillus), a genome-scale metabolic model of Levilactobacillus brevis: 7 reactions and 4 genes.
The model file names no subsystems; reactions are grouped by the subsystem or pathway that their identifiers have in BiGG, VMH, KEGG or MetaCyc, so a group may be only a fragment of its pathway.

1. UDP-N-acetylmuramoyl-L-alanyl-D-glutamate:L-lysine gamma-ligase (ADP-forming), EC 6.3.2.7
   ATP + L-Lysine + UDP-N-acetylmuramoyl-L-alanyl-D-glutamate <-> ADP + Phosphate + H+ + UDP-N-acetylmuramoyl-L-alanyl-D-glutamyl-L-lysine  (cytosol)
   Genes: 1580_._148_._peg_._1130

2. Undecaprenyl-diphosphate phosphohydrolase, EC 3.6.1.27
   H2O + Bactoprenyl diphosphate -> Phosphate + 2 H+ + Undecaprenylphosphate  (cytosol)

3. UDPMurAc(oyl-L-Ala-D-gamma-Glu-L-Lys-D-Ala-D-Ala):undecaprenyl-phosphate phospho-N-acetylmuramoyl-pentapeptide-transferase, EC 2.7.8.13
   Undecaprenylphosphate + UDPMurAc(oyl-L-Ala-D-gamma-Glu-L-Lys-D-Ala-D-Ala) <-> UMP + MurAc(oyl-L-Ala-D-gamma-Glu-L-Lys-D-Ala-D-Ala)-diphospho- undecaprenol  (cytosol)
   Genes: 1580_._148_._peg_._1659

4. UDP-N-acetylmuramoyl-L-alanyl-gamma-D-glutamyl-meso-2,6-diaminopimeloyl-D-alanyl-D-alanine:undecaprenyl-phosphate phospho-N-acetylmuramoyl-pentapeptide-transferase, EC 2.7.8.13
   Undecaprenylphosphate + UDP-N-acetylmuramoyl-L-alanyl-D-glutamyl-6-carboxy-L-lysyl-D-alanyl- D-alanine <-> UMP + Undecaprenyl-diphospho-N-acetylmuramoyl-L-alanyl-D-glutamyl-meso-2-6-diaminopimeloyl-D-alanyl-D-alanine  (cytosol)
   Genes: 1580_._148_._peg_._1659

5. UDP-N-acetyl-D-glucosamine:undecaprenyl-diphospho-N-acetylmuramoyl-L-alanyl-gamma-D-glutamyl-meso-2,6-diaminopimeloyl-D-alanyl-D-alanine 4-beta-N-acetylglucosaminlytransferase, EC 2.4.1.227
   UDP-N-acetylglucosamine + Undecaprenyl-diphospho-N-acetylmuramoyl-L-alanyl-D-glutamyl-meso-2-6-diaminopimeloyl-D-alanyl-D-alanine <-> UDP + Undecaprenyl-diphospho-N-acetylmuramoyl--N-acetylglucosamine-L-ala-D-glu-meso-2-6-diaminopimeloyl-D-ala-D-ala  (cytosol)
   Genes: 1580_._148_._peg_._1657

6. UDP-N-acetyl-D-glucosamine:N-acetyl-alpha-D-muramyl(oyl-L-Ala-gamma-D-Glu-L-Lys-D-Ala-D-Ala)-diphosphoundecaprenol 4-beta-N-acetylglucosaminlytransferase, EC 2.4.1.227
   UDP-N-acetylglucosamine + MurAc(oyl-L-Ala-D-gamma-Glu-L-Lys-D-Ala-D-Ala)-diphospho- undecaprenol <-> UDP + Undecaprenyl-diphospho-N-acetylmuramoyl-(N-acetylglucosamine)-L-alanyl-gamma-D-glutamyl-L-lysyl-D-alanyl-D-alanine  (cytosol)
   Genes: 1580_._148_._peg_._1657

7. Undecaprenyl-diphospho-N-acetylmuramoyl-(N-acetylglucosamine)-L-alanyl-gamma-D-glutamyl-L-lysyl-D-alanyl-D-alanine:ammonia ligase (ADP-forming), EC 6.3.5.-
   ATP + NH3 + Undecaprenyl-diphospho-N-acetylmuramoyl-(N-acetylglucosamine)-L-alanyl-gamma-D-glutamyl-L-lysyl-D-alanyl-D-alanine -> ADP + Phosphate + H+ + Undecaprenyl-diphospho-N-acetylmuramoyl-(N-acetylglucosamine)-L-alanyl-D-isoglutaminyl-L-lysyl-D-alanyl-D-alanine  (cytosol)
   Genes: 1580_._148_._peg_._1139

Subsystem: Peptidoglycan biosynthesis